Pathway: Microbial metabolism in diverse environments - Haemophilus haemolyticus
KEGG pathway hhz01120
Organism: Haemophilus haemolyticus (Prokaryotes > Bacteria > other Gammaproteobacteria > Haemophilus)
Genes are placed on KEGG's reference pathway by orthology. The organism may not use every step.
Class: Pathway map

Pentose phosphate pathway (Pentose phosphate cycle) (module M00004, complete in this genome):
(1) beta-D-Glucose 6-phosphate <=> D-Glucono-1,5-lactone 6-phosphate. beta-D-Glucose 6-phosphate + NADP+ <=> D-Glucono-1,5-lactone 6-phosphate + NADPH + H+ (R02736, EC 1.1.1.363, 1.1.1.49). Catalysed by glucose-6-phosphate 1-dehydrogenase: zwf (NCTC10839_00387). Alternatively: beta-D-Glucose 6-phosphate + NAD+ <=> D-Glucono-1,5-lactone 6-phosphate + NADH + H+ (R10907, EC 1.1.1.363). Catalysed by glucose-6-phosphate 1-dehydrogenase: zwf.
(2) D-Glucono-1,5-lactone 6-phosphate <=> 6-Phospho-D-gluconate. D-Glucono-1,5-lactone 6-phosphate + H2O <=> 6-Phospho-D-gluconate (R02035, EC 3.1.1.31). Catalysed by 6-phosphogluconolactonase: pgl (NCTC10839_00386).
(3) 6-Phospho-D-gluconate <=> D-Ribulose 5-phosphate. 6-Phospho-D-gluconate + NADP+ <=> D-Ribulose 5-phosphate + CO2 + NADPH + H+ (R01528, EC 1.1.1.44). Catalysed by 6-phosphogluconate dehydrogenase: yqjI (NCTC10839_00383). Alternatively: 6-Phospho-D-gluconate + NAD+ <=> D-Ribulose 5-phosphate + CO2 + NADH + H+ (R10221, EC 1.1.1.343). Catalysed by 6-phosphogluconate dehydrogenase: yqjI.
(4) D-Ribulose 5-phosphate <=> D-Xylulose 5-phosphate (R01529, EC 5.1.3.1). Catalysed by ribulose-phosphate 3-epimerase: rpe (NCTC10839_00396).
(5) From the product of step 3: D-Ribulose 5-phosphate <=> D-Ribose 5-phosphate. D-Ribose 5-phosphate <=> D-Ribulose 5-phosphate (R01056, EC 5.3.1.6). Catalysed by ribose 5-phosphate isomerase A: rpiA (NCTC10839_00349).
(6) D-Ribose 5-phosphate + D-Xylulose 5-phosphate <=> Sedoheptulose 7-phosphate + D-Glyceraldehyde 3-phosphate. Sedoheptulose 7-phosphate + D-Glyceraldehyde 3-phosphate <=> D-Ribose 5-phosphate + D-Xylulose 5-phosphate (R01641, EC 2.2.1.1). Catalysed by transketolase: tktA (NCTC10839_00737).
(7) Sedoheptulose 7-phosphate + D-Glyceraldehyde 3-phosphate <=> D-Erythrose 4-phosphate + D-Fructose 6-phosphate (R08575, EC 2.2.1.2). Catalysed by transaldolase: talB (NCTC10839_00271).
(8) D-Erythrose 4-phosphate + D-Xylulose 5-phosphate <=> D-Fructose 6-phosphate + D-Glyceraldehyde 3-phosphate. D-Fructose 6-phosphate + D-Glyceraldehyde 3-phosphate <=> D-Erythrose 4-phosphate + D-Xylulose 5-phosphate (R01067, EC 2.2.1.1). Catalysed by transketolase: tktA.
(9) D-Fructose 6-phosphate <=> alpha-D-Glucose 6-phosphate. alpha-D-Glucose 6-phosphate <=> D-Fructose 6-phosphate (R13199, EC 5.3.1.9). Catalysed by glucose-6-phosphate isomerase: pgi (NCTC10839_01279).
(10) alpha-D-Glucose 6-phosphate <=> beta-D-Glucose 6-phosphate (R02739, EC 5.1.3.15, 5.3.1.9). Catalysed by glucose-6-phosphate 1-epimerase: yeaD (NCTC10839_01420); glucose-6-phosphate isomerase: pgi.

Phosphate acetyltransferase-acetate kinase pathway, acetyl-CoA => acetate (module M00579, complete in this genome):
(1) Acetyl-CoA <=> Acetyl phosphate. Acetyl-CoA + Orthophosphate <=> CoA + Acetyl phosphate (R00230, EC 2.3.1.8). Catalysed by phosphate acetyltransferase: pta (NCTC10839_01731).
(2) Acetyl phosphate <=> Acetate. ATP + Acetate <=> ADP + Acetyl phosphate (R00315, EC 2.7.2.1). Catalysed by acetate kinase: ackA (NCTC10839_01730).

CAM (Crassulacean acid metabolism), dark (module M00168, complete in this genome):
(1) Phosphoenolpyruvate + CO2 <=> Oxaloacetate. Orthophosphate + Oxaloacetate <=> H2O + Phosphoenolpyruvate + CO2 (R00345, EC 4.1.1.31). Catalysed by phosphoenolpyruvate carboxylase: ppc (NCTC10839_01235).
(2) Oxaloacetate <=> (S)-Malate. (S)-Malate + NAD+ <=> Oxaloacetate + NADH + H+ (R00342, EC 1.1.1.37). Catalysed by malate dehydrogenase: mdh (NCTC10839_01724).

Reductive pentose phosphate cycle (Calvin cycle) (module M00165, partly present):
(1) CO2 + D-Ribulose 1,5-bisphosphate <=> 3-Phospho-D-glycerate. Reaction R00024. No gene is listed for this step.
(2) 3-Phospho-D-glycerate <=> 3-Phospho-D-glyceroyl phosphate. ATP + 3-Phospho-D-glycerate <=> ADP + 3-Phospho-D-glyceroyl phosphate (R01512, EC 2.7.2.3). Catalysed by phosphoglycerate kinase: pgk (NCTC10839_00621).
(3) 3-Phospho-D-glyceroyl phosphate <=> D-Glyceraldehyde 3-phosphate. D-Glyceraldehyde 3-phosphate + Orthophosphate + NAD+ <=> 3-Phospho-D-glyceroyl phosphate + NADH + H+ (R01061, EC 1.2.1.12). Catalysed by glyceraldehyde 3-phosphate dehydrogenase (phosphorylating): gapA (NCTC10839_01153).
(4) D-Glyceraldehyde 3-phosphate <=> Glycerone phosphate (R01015, EC 5.3.1.1). Catalysed by triosephosphate isomerase (TIM): tpiA (NCTC10839_00469).
(5) D-Glyceraldehyde 3-phosphate + Glycerone phosphate <=> D-Fructose 1,6-bisphosphate. D-Fructose 1,6-bisphosphate <=> Glycerone phosphate + D-Glyceraldehyde 3-phosphate (R01068, EC 4.1.2.13). Catalysed by fructose-bisphosphate aldolase, class II: fbaA (NCTC10839_00622).
(6) D-Fructose 1,6-bisphosphate <=> D-Fructose 6-phosphate. D-Fructose 1,6-bisphosphate + H2O <=> D-Fructose 6-phosphate + Orthophosphate (R00762, EC 3.1.3.11). Catalysed by fructose-1,6-bisphosphatase II: glpX (NCTC10839_00538); fructose-1,6-bisphosphatase I: fbp (NCTC10839_01226).
(7) D-Fructose 6-phosphate + D-Glyceraldehyde 3-phosphate <=> D-Erythrose 4-phosphate + D-Xylulose 5-phosphate. Reaction R01067 (tktA), as in step 8 of module M00004.
(8) D-Erythrose 4-phosphate + Glycerone phosphate <=> Sedoheptulose 1,7-bisphosphate. Sedoheptulose 1,7-bisphosphate <=> Glycerone phosphate + D-Erythrose 4-phosphate (R01829, EC 4.1.2.13). Catalysed by fructose-bisphosphate aldolase, class II: fbaA.
(9) From the product of step 7: D-Erythrose 4-phosphate + D-Fructose 6-phosphate <=> Sedoheptulose 7-phosphate + D-Glyceraldehyde 3-phosphate. Reaction R08575 (talB), as in step 7 of module M00004.
(10) From the product of step 8: Sedoheptulose 1,7-bisphosphate <=> Sedoheptulose 7-phosphate. Reaction R01845. No gene is listed for this step.
(11) Sedoheptulose 7-phosphate + D-Glyceraldehyde 3-phosphate <=> D-Ribose 5-phosphate + D-Xylulose 5-phosphate. Reaction R01641 (tktA), as in step 6 of module M00004.
(12) D-Ribose 5-phosphate <=> D-Ribulose 5-phosphate. Reaction R01056 (rpiA), as in step 5 of module M00004.
(13) From the product of step 11: D-Xylulose 5-phosphate <=> D-Ribulose 5-phosphate. Reaction R01529 (rpe), as in step 4 of module M00004.
(14) D-Ribulose 5-phosphate <=> D-Ribulose 1,5-bisphosphate. Reaction R01523. No gene is listed for this step.

Formaldehyde assimilation, serine pathway (module M00346, partly present):
(1) Glycine <=> L-Serine. 5,10-Methylenetetrahydrofolate + Glycine + H2O <=> Tetrahydrofolate + L-Serine (R00945, EC 2.1.2.1). Catalysed by glycine hydroxymethyltransferase: glyA (NCTC10839_00897).
(2) L-Serine <=> Hydroxypyruvate. Reaction R00588. No gene is listed for this step.
(3) Hydroxypyruvate <=> D-Glycerate. D-Glycerate + NAD+ <=> Hydroxypyruvate + NADH + H+ (R01388, EC 1.1.1.29). Catalysed by glycerate dehydrogenase: NCTC10839_01309.
(4) D-Glycerate <=> 2-Phospho-D-glycerate. Reaction R08572. No gene is listed for this step.
(5) 2-Phospho-D-glycerate <=> Phosphoenolpyruvate. 2-Phospho-D-glycerate <=> Phosphoenolpyruvate + H2O (R00658, EC 4.2.1.11). Catalysed by enolase 1/2/3: eno (NCTC10839_00177).
(6) Phosphoenolpyruvate <=> Oxaloacetate. Reaction R00345 (ppc), as in step 1 of module M00168.
(7) Oxaloacetate <=> (S)-Malate. Reaction R00342 (mdh), as in step 2 of module M00168.
(8) (S)-Malate <=> L-Malyl-CoA. Reaction R01256. No gene is listed for this step.
(9) L-Malyl-CoA <=> Glyoxylate. Reaction R00473. No gene is listed for this step.
(10) Glyoxylate <=> Glycine. Reaction R00588. No gene is listed for this step.

Dissimilatory nitrate reduction, nitrate => ammonia (module M00530, partly present):
(1) Nitrate => Nitrite. Nitrite + Acceptor + H2O <=> Nitrate + Reduced acceptor (R00798, EC 1.7.99.-). Catalysed by nitrate reductase (cytochrome): napA (NCTC10839_00136); nitrate reductase (cytochrome), electron transfer subunit: napB (NCTC10839_00133). Alternatively: 2 Ferrocytochrome + Nitrate <=> 2 Ferricytochrome + Nitrite + H2O (R03071, EC 1.9.6.1). Catalysed by nitrate reductase (cytochrome): napA.
(2) Nitrite <=> Ammonia. Ammonia + 2 H2O + 6 Ferricytochrome c <=> Nitrite + 6 Ferrocytochrome c + 6 H+ (R05712, EC 1.7.2.2). Catalysed by nitrite reductase (cytochrome c-552): nrfA (NCTC10839_00746).

Further reactions:
* Acetyl-CoA <=> Malonyl-CoA. ATP + Acetyl-CoA + HCO3- <=> ADP + Orthophosphate + Malonyl-CoA (R00742, EC 6.4.1.2). Catalysed by acetyl-CoA carboxylase, biotin carboxylase subunit: accC (NCTC10839_00716); acetyl-CoA carboxylase carboxyl transferase subunit alpha: accA (NCTC10839_00064); acetyl-CoA carboxylase carboxyl transferase subunit beta: accD (NCTC10839_01675); acetyl-CoA carboxylase biotin carboxyl carrier protein: accB (NCTC10839_00717).
* Succinate <=> Fumarate. Quinone + Succinate <=> Hydroquinone + Fumarate (R02164, EC 1.3.5.1). Catalysed by succinate dehydrogenase flavoprotein subunit: frdA (NCTC10839_00059); succinate dehydrogenase iron-sulfur subunit: frdB (NCTC10839_00058); succinate dehydrogenase subunit C: frdC (NCTC10839_00057); succinate dehydrogenase subunit D: frdD (NCTC10839_00056).
* Fumarate <=> (S)-Malate. (S)-Malate <=> Fumarate + H2O (R01082, EC 4.2.1.2). Catalysed by fumarate hydratase, class II: fumC (NCTC10839_01593).
* Succinate <=> Succinyl-CoA. ATP + Succinate + CoA <=> ADP + Orthophosphate + Succinyl-CoA (R00405, EC 6.2.1.5). Catalysed by succinyl-CoA synthetase alpha subunit: sucD (NCTC10839_01738); succinyl-CoA synthetase beta subunit: sucC (NCTC10839_01739).
* 2-Oxoglutarate <=> L-Glutamate. L-Glutamate + NADP+ + H2O <=> 2-Oxoglutarate + Ammonia + NADPH + H+ (R00248, EC 1.4.1.4). Catalysed by glutamate dehydrogenase (NADP+): gdhA (NCTC10839_01769).
* (R)-2-Hydroxyglutarate <=> 2-Oxoglutarate (R13036, EC 1.1.-.-). Catalysed by (R)-2-hydroxyglutarate dehydrogenase: NCTC10839_01116.
* CO2 <=> Formate. CO2 + Hydrogen <=> Formate (R12754, EC 1.17.98.5). Catalysed by formate dehydrogenase (hydrogenase) / hydrogen-dependent carbon dioxide reductase: fdhF (NCTC10839_01330).
* 10-Formyltetrahydrofolate <=> 5,10-Methenyltetrahydrofolate. 5,10-Methenyltetrahydrofolate + H2O <=> 10-Formyltetrahydrofolate + H+ (R01655, EC 3.5.4.9). Catalysed by methylenetetrahydrofolate dehydrogenase (NADP+) / methenyltetrahydrofolate cyclohydrolase: folD (NCTC10839_00637).
* 5,10-Methenyltetrahydrofolate <=> 5,10-Methylenetetrahydrofolate. 5,10-Methylenetetrahydrofolate + NADP+ <=> 5,10-Methenyltetrahydrofolate + NADPH (R01220, EC 1.5.1.5). Catalysed by methylenetetrahydrofolate dehydrogenase (NADP+) / methenyltetrahydrofolate cyclohydrolase: folD.
* 5,10-Methylenetetrahydrofolate <=> 5-Methyltetrahydrofolate. 5-Methyltetrahydrofolate + NAD+ <=> 5,10-Methylenetetrahydrofolate + NADH + H+ (R07168, EC 1.5.1.54). Catalysed by methylenetetrahydrofolate reductase (NADH): metF (NCTC10839_01352).
* (2R)-3-Sulfolactate <=> 3-Sulfopyruvate. (2R)-3-Sulfolactate + NAD+ <=> 3-Sulfopyruvate + NADH + H+ (R07136, EC 1.1.1.37). Catalysed by malate dehydrogenase: mdh.
* L-Aspartate <=> 4-Phospho-L-aspartate. ATP + L-Aspartate <=> ADP + 4-Phospho-L-aspartate (R00480, EC 2.7.2.4). Catalysed by aspartate kinase: lysC (NCTC10839_01241); bifunctional aspartokinase / homoserine dehydrogenase 1: thrA (NCTC10839_01810).
* 4-Phospho-L-aspartate <=> L-Aspartate 4-semialdehyde. L-Aspartate 4-semialdehyde + Orthophosphate + NADP+ <=> 4-Phospho-L-aspartate + NADPH + H+ (R02291, EC 1.2.1.11). Catalysed by aspartate-semialdehyde dehydrogenase: asd (NCTC10839_00562).
* D-Fructose 6-phosphate <=> D-Fructose 1,6-bisphosphate. ATP + D-Fructose 6-phosphate <=> ADP + D-Fructose 1,6-bisphosphate (R00756, EC 2.7.1.11). Catalysed by 6-phosphofructokinase 1: pfkA (NCTC10839_00011).
* Oxaloacetate <=> Phosphoenolpyruvate. ATP + Oxaloacetate <=> ADP + Phosphoenolpyruvate + CO2 (R00341, EC 4.1.1.49). Catalysed by phosphoenolpyruvate carboxykinase (ATP): pckA (NCTC10839_00290).
* (S)-Malate <=> Pyruvate + CO2. (S)-Malate + NADP+ <=> Pyruvate + CO2 + NADPH + H+ (R00216, EC 1.1.1.40). Catalysed by malate dehydrogenase (oxaloacetate-decarboxylating)(NADP+): maeB (NCTC10839_01688).
* Nitric oxide <=> Nitrous oxide. 2 Nitric oxide + 2 Ferrocytochrome c + 2 H+ <=> Nitrous oxide + 2 Ferricytochrome c + H2O (R00294, EC 1.7.2.5). Catalysed by nitric oxide reductase subunit B: norB (NCTC10839_00360).
* Glycolate <=> Glyoxylate. Glycolate + NAD+ <=> Glyoxylate + NADH + H+ (R00717, EC 1.1.1.29). Catalysed by glycerate dehydrogenase: NCTC10839_01309.
* Pyruvate <=> Phosphoenolpyruvate. ATP + Pyruvate <=> ADP + Phosphoenolpyruvate (R00200, EC 2.7.1.40). Catalysed by pyruvate kinase: pykA (NCTC10839_01282).
* Pyruvate <=> Acetyl-CoA. Pyruvate + CoA + NAD+ <=> Acetyl-CoA + CO2 + NADH + H+ (R00209, EC 1.2.1.104). Catalysed by pyruvate dehydrogenase E1 component: aceE (NCTC10839_01701); dihydrolipoyl dehydrogenase: lpdA (NCTC10839_01703); pyruvate dehydrogenase E2 component (dihydrolipoyllysine-residue acetyltransferase): aceF (NCTC10839_01702).
* Pyruvate <=> Acetyl-CoA. Acetyl-CoA + Formate <=> CoA + Pyruvate (R00212, EC 2.3.1.54). Catalysed by formate C-acetyltransferase: pflB (NCTC10839_00171).
* 2-Oxoglutarate <=> Succinyl-CoA. 2-Oxoglutarate + CoA + NAD+ <=> Succinyl-CoA + CO2 + NADH + H+ (R08549, EC 1.2.1.105). Catalysed by 2-oxoglutarate dehydrogenase E1 component: sucA (NCTC10839_01214); dihydrolipoyl dehydrogenase: lpdA; 2-oxoglutarate dehydrogenase E2 component (dihydrolipoamide succinyltransferase): sucB (NCTC10839_01215).
* L-Glutamate <=> L-Glutamyl-tRNA(Glu). tRNA(Glu) + L-Glutamate + ATP <=> L-Glutamyl-tRNA(Glu) + Diphosphate + AMP (R05578, EC 6.1.1.17). Catalysed by glutamyl-tRNA synthetase: gltX (NCTC10839_00199).
* Uroporphyrinogen III <=> Precorrin 2. 2 S-Adenosyl-L-methionine + Uroporphyrinogen III <=> 2 S-Adenosyl-L-homocysteine + Precorrin 2 (R03194, EC 2.1.1.107). Catalysed by uroporphyrin-III C-methyltransferase: NCTC10839_00422.
* 3-Phospho-D-glycerate <=> 3-Phosphonooxypyruvate. 3-Phospho-D-glycerate + NAD+ <=> 3-Phosphonooxypyruvate + NADH + H+ (R01513, EC 1.1.1.95). Catalysed by D-3-phosphoglycerate dehydrogenase / 2-oxoglutarate reductase: serA (NCTC10839_00350).
* Glycerone phosphate <=> Methylglyoxal. Glycerone phosphate <=> Methylglyoxal + Orthophosphate (R01016, EC 4.2.3.3). Catalysed by methylglyoxal synthase: mgsA (NCTC10839_01700).
* D-Ribose 5-phosphate <=> 5-Phospho-alpha-D-ribose 1-diphosphate. ATP + D-Ribose 5-phosphate <=> AMP + 5-Phospho-alpha-D-ribose 1-diphosphate (R01049, EC 2.7.6.1). Catalysed by ribose-phosphate pyrophosphokinase: prs (NCTC10839_01254).
* L-Serine <=> O-Acetyl-L-serine. L-Serine + Acetyl-CoA <=> O-Acetyl-L-serine + CoA (R00586, EC 2.3.1.30). Catalysed by serine O-acetyltransferase: cysE (NCTC10839_00424).
* Hydrogen sulfide + O-Acetyl-L-serine <=> Acetate + L-Cysteine. O-Acetyl-L-serine + Hydrogen sulfide <=> L-Cysteine + Acetate (R00897, EC 2.5.1.47). Catalysed by cysteine synthase: cysK (NCTC10839_00824).
* L-Serine <=> 5,10-Methylenetetrahydromethanopterin. L-Serine + 5,6,7,8-Tetrahydromethanopterin <=> 5,10-Methylenetetrahydromethanopterin + Glycine + H2O (R09099, EC 2.1.2.1). Catalysed by glycine hydroxymethyltransferase: glyA.
* 2-Phospho-D-glycerate <=> 3-Phospho-D-glycerate (R01518, EC 5.4.2.11). Catalysed by 2,3-bisphosphoglycerate-dependent phosphoglycerate mutase: gpmA (NCTC10839_00661).
* alpha-D-Glucose 6-phosphate <=> beta-D-Fructose 6-phosphate (R02740, EC 5.3.1.9). Catalysed by glucose-6-phosphate isomerase: pgi.
* Formate <=> CO2. Formate + NAD+ <=> H+ + CO2 + NADH (R00519, EC 1.17.1.9). Catalysed by formate dehydrogenase iron-sulfur subunit: fdoH_2 (NCTC10839_01077); formate dehydrogenase subunit gamma: fdnI (NCTC10839_01076).
* L-Aspartate 4-semialdehyde <=> (2S,4S)-4-Hydroxy-2,3,4,5-tetrahydrodipicolinate. L-Aspartate 4-semialdehyde + Pyruvate <=> (2S,4S)-4-Hydroxy-2,3,4,5-tetrahydrodipicolinate + H2O (R10147, EC 4.3.3.7). Catalysed by 4-hydroxy-tetrahydrodipicolinate synthase: dapA (NCTC10839_00215).
* Urea <=> HCO3- + Ammonia. Urea + 2 H2O <=> HCO3- + 2 Ammonia (R13420, EC 3.5.1.5). Catalysed by urease subunit alpha: ureC (NCTC10839_00277); urease subunit beta: ureB (NCTC10839_00278); urease subunit gamma: ureA (NCTC10839_00279).
* Ammonia <=> L-Glutamine. ATP + L-Glutamate + Ammonia <=> ADP + Orthophosphate + L-Glutamine (R00253, EC 6.3.1.2). Catalysed by glutamine synthetase: glnA (NCTC10839_00779).
* 3'-Phosphoadenylyl sulfate <=> Adenylyl sulfate. 3'-Phosphoadenylyl sulfate + H2O <=> Adenylyl sulfate + Orthophosphate (R00508, EC 3.1.3.7). Catalysed by 3'(2'), 5'-bisphosphate nucleotidase: cysQ (NCTC10839_00388).
* O-Succinyl-L-homoserine + Hydrogen sulfide <=> L-Homocysteine + Succinate (R01288, EC 2.5.1.48). Catalysed by cystathionine gamma-synthase: metI_2 (NCTC10839_00989).
* Thiosulfate <=> Sulfite. Thiosulfate + Cyanide ion <=> Sulfite + Thiocyanate (R01931, EC 2.8.1.1). Catalysed by thiosulfate sulfurtransferase: glpE (NCTC10839_00543); thiosulfate sulfurtransferase: pspE (NCTC10839_00461).
* Carbamoyl phosphate <=> Ammonia + CO2. ATP + Ammonia + HCO3- <=> ADP + Carbamoyl phosphate + H2O (R00150, EC 2.7.2.2). Catalysed by carbamate kinase: arcC1 (NCTC10839_00454).
* D-Glucose 1-phosphate <=> UDP-glucose. UTP + D-Glucose 1-phosphate <=> Diphosphate + UDP-glucose (R00289, EC 2.7.7.9). Catalysed by UTP--glucose-1-phosphate uridylyltransferase: galU (NCTC10839_00287).
* O-Phospho-L-serine <=> L-Serine. O-Phospho-L-serine + H2O <=> L-Serine + Orthophosphate (R00582, EC 3.1.3.3). Catalysed by phosphoserine phosphatase: serB (NCTC10839_00739).
* (R)-Lactate <=> Pyruvate. (R)-Lactate + NAD+ <=> Pyruvate + NADH + H+ (R00704, EC 1.1.1.28). Catalysed by D-lactate dehydrogenase: ldhA (NCTC10839_00990).
* D-Fructose 1-phosphate <=> Glycerone phosphate. D-Fructose 1-phosphate <=> Glycerone phosphate + D-Glyceraldehyde (R02568, EC 4.1.2.13). Catalysed by fructose-bisphosphate aldolase, class II: fbaA.
* D-Glucose 1-phosphate <=> alpha-D-Glucose. D-Glucose 1-phosphate + H2O <=> alpha-D-Glucose + Orthophosphate (R00947, EC 3.1.3.10). Catalysed by glucose-1-phosphatase: agp (NCTC10839_00224).
* alpha-D-Glucose <=> beta-D-Glucose (R01602, EC 5.1.3.3). Catalysed by aldose 1-epimerase: galM (NCTC10839_00042).
* Pyridoxamine <=> Pyridoxal. Pyridoxamine + H2O + Oxygen <=> Pyridoxal + Ammonia + Hydrogen peroxide (R01710, EC 1.4.3.5). Catalysed by pyridoxamine 5'-phosphate oxidase: pdxH (NCTC10839_00777).
* Pyridoxine <=> Pyridoxal. Pyridoxine + Oxygen <=> Pyridoxal + Hydrogen peroxide (R01711, EC 1.4.3.5). Catalysed by pyridoxamine 5'-phosphate oxidase: pdxH.
* L-Homoserine <=> O-Phospho-L-homoserine. ATP + L-Homoserine <=> ADP + O-Phospho-L-homoserine (R01771, EC 2.7.1.39). Catalysed by homoserine kinase: thrB (NCTC10839_01809).
* O-Phospho-L-homoserine <=> L-Threonine. O-Phospho-L-homoserine + H2O <=> L-Threonine + Orthophosphate (R01466, EC 4.2.3.1). Catalysed by threonine synthase: thrC (NCTC10839_01808).
* L-Homoserine <=> L-Aspartate 4-semialdehyde. L-Homoserine + NAD+ <=> L-Aspartate 4-semialdehyde + NADH + H+ (R01773, EC 1.1.1.3). Catalysed by bifunctional aspartokinase / homoserine dehydrogenase 1: thrA.
* L-Homoserine <=> L-Aspartate 4-semialdehyde. L-Homoserine + NADP+ <=> L-Aspartate 4-semialdehyde + NADPH + H+ (R01775, EC 1.1.1.3). Catalysed by bifunctional aspartokinase / homoserine dehydrogenase 1: thrA.
* L-Homoserine <=> O-Succinyl-L-homoserine. Succinyl-CoA + L-Homoserine <=> CoA + O-Succinyl-L-homoserine (R01777, EC 2.3.1.46). Catalysed by homoserine O-acetyltransferase/O-succinyltransferase: metX (NCTC10839_01672).
* N-Succinyl-LL-2,6-diaminoheptanedioate <=> LL-2,6-Diaminoheptanedioate. N-Succinyl-LL-2,6-diaminoheptanedioate + H2O <=> Succinate + LL-2,6-Diaminoheptanedioate (R02734, EC 3.5.1.18). Catalysed by succinyl-diaminopimelate desuccinylase: dapE (NCTC10839_01143).
* LL-2,6-Diaminoheptanedioate <=> meso-2,6-Diaminoheptanedioate (R02735, EC 5.1.1.7). Catalysed by diaminopimelate epimerase: dapF (NCTC10839_00417).
* meso-2,6-Diaminoheptanedioate <=> L-Lysine. meso-2,6-Diaminoheptanedioate <=> L-Lysine + CO2 (R00451, EC 4.1.1.20). Catalysed by diaminopimelate decarboxylase: lysA (NCTC10839_00437).
* D-Fructose <=> D-Fructose 1-phosphate. Protein N(pi)-phospho-L-histidine + D-Fructose <=> Protein histidine + D-Fructose 1-phosphate (R03232, EC 2.7.1.202). Catalysed by fructose PTS system EIIBC or EIIC component: fruA (NCTC10839_00333).
* O-Phospho-L-serine <=> 3-Phosphonooxypyruvate. O-Phospho-L-serine + 2-Oxoglutarate <=> 3-Phosphonooxypyruvate + L-Glutamate (R04173, EC 2.6.1.52). Catalysed by phosphoserine aminotransferase: serC (NCTC10839_01120).
* 2,3,4,5-Tetrahydrodipicolinate <=> (2S,4S)-4-Hydroxy-2,3,4,5-tetrahydrodipicolinate. 2,3,4,5-Tetrahydrodipicolinate + NAD+ + H2O <=> (2S,4S)-4-Hydroxy-2,3,4,5-tetrahydrodipicolinate + NADH + H+ (R04198, EC 1.17.1.8). Catalysed by 4-hydroxy-tetrahydrodipicolinate reductase: dapB (NCTC10839_01398).
* 2,3,4,5-Tetrahydrodipicolinate <=> (2S,4S)-4-Hydroxy-2,3,4,5-tetrahydrodipicolinate. 2,3,4,5-Tetrahydrodipicolinate + NADP+ + H2O <=> (2S,4S)-4-Hydroxy-2,3,4,5-tetrahydrodipicolinate + NADPH + H+ (R04199, EC 1.17.1.8). Catalysed by 4-hydroxy-tetrahydrodipicolinate reductase: dapB.
* 2,3,4,5-Tetrahydrodipicolinate <=> N-Succinyl-2-L-amino-6-oxoheptanedioate. Succinyl-CoA + 2,3,4,5-Tetrahydrodipicolinate + H2O <=> CoA + N-Succinyl-2-L-amino-6-oxoheptanedioate (R04365, EC 2.3.1.117). Catalysed by 2,3,4,5-tetrahydropyridine-2,6-dicarboxylate N-succinyltransferase: dapD (NCTC10839_01237).
* 2,4-Diamino-6-nitrotoluene <=> 2,4-Diamino-6-hydroxylaminotoluene (R08034, EC 1.12.99.6). Catalysed by hydrogenase large subunit: hybC (NCTC10839_01582); hydrogenase small subunit: hybO (NCTC10839_01579).

Other genes on the map:
* fdx (NCTC10839_00956): 2Fe-2S ferredoxin [K04755]

Modules complete in this genome:
* Pentose phosphate pathway (Pentose phosphate cycle) (M00004)
* Pentose phosphate pathway, oxidative phase, glucose-6P => ribulose-5P (M00006)
* Pentose phosphate pathway, non-oxidative phase, fructose-6P => ribose-5P (M00007)
* Phosphate acetyltransferase-acetate kinase pathway, acetyl-CoA => acetate (M00579)
* CAM (Crassulacean acid metabolism), dark (M00168)

Related pathways:
* Glycolysis / Gluconeogenesis; Citrate cycle (TCA cycle); Pentose phosphate pathway; Fructose and mannose metabolism; Purine metabolism; Glycine, serine and threonine metabolism; Lysine biosynthesis; Lysine degradation; Tyrosine metabolism; Phenylalanine metabolism; Inositol phosphate metabolism; Pyruvate metabolism; Glyoxylate and dicarboxylate metabolism; Methane metabolism; Carbon fixation by Calvin cycle; Other carbon fixation pathways; Vitamin B6 metabolism; Nicotinate and nicotinamide metabolism; Nitrogen metabolism; Sulfur metabolism
